iEK1008 (mtefagh/sparseQFCA.jl): Transport
Organism: Mycobacterium tuberculosis H37Rv
16 reactions and 174 genes.
The model file names no subsystems; reactions are grouped by the subsystem or pathway that their identifiers have in BiGG, VMH, KEGG or MetaCyc, so a group may be only a fragment of its pathway.

1. T0034b, EC 3.6.3.35
   ATP C10H12N5O13P3 + H2O + H+ → ADP C10H12N5O10P2 + 2 H+ + Phosphate  (compartment)
   Genes: Rv2059 and Rv2060 and Rv2061c and mntH

2. Potassium ABC transporter, EC 3.6.3.10, 3.6.3.12
   ATP C10H12N5O13P3 + H2O + Potassium → ADP C10H12N5O10P2 + H+ + Potassium + Phosphate  (compartment)
   Genes: Rv3529c

3. Molybdate transport via ABC system, EC 3.6.3.29
   2 ATP C10H12N5O13P3 + 2 H2O → 2 ADP C10H12N5O10P2 + 2 H+ + 2 Phosphate  (compartment)
   Genes: modA and modB and modC and modA and modB and modC

4. Potassium transport via uniport (facilitated diffusion)
   Potassium (k_e) → Potassium (k_c)  (compartment)
   Genes: ceoB and ceoC

5. L LACt3
   H+ (h_e) + L-Lactate (lac__L_c) → H+ (h_c) + L-Lactate (lac__L_e)  (compartment)
   Genes: Rv0191

6. L-proline transport via ABC system
   ATP C10H12N5O13P3 + H2O + L-Proline → ADP C10H12N5O10P2 + H+ + Phosphate + L-Proline  (compartment)
   Genes: proZ and proW and proV and proX

7. MNXR68734
   0.00018816 1,4-alpha-D-glucan + 0.0216035 1-hexadecanoyl-sn-glycerol 3-phosphate + 1.63019 Meso-2,6-Diaminoheptanedioate + 3-Dehydroquinate + 0.125 5-Amino-4-oxopentanoate + 0.022792 5-Amino-6-(5'-phosphoribosylamino)uracil + 1.3448e-06 Acyl phosphatidylinositol mannoside (tuberculosis) + 0.942163 Acyl phosphatidylinositol mannoside di-mannose (tuberculosis) + 0.346394 Acyl phosphatidylinositol mannoside tri-mannose (tuberculosis) + 0.148258 PIM2 + 0.061003 PIM3 + 0.12132 PIM4 + 0.362663 PIM5 + 0.0610687 Acetyl-CoA + 0.00818558 N-Acetyl-D-glucosamine 1-phosphate + N-Acetyl-L-glutamate + 1 5-amino-1-(5-phospho-D-ribosyl)imidazole + 0.0132189 2-Oxoglutarate + 1.71076 D-Alanyl-D-alanine + 5.92932 (S)-2-Acetolactate + 2.72631 S-Adenosyl-L-methionine + 1.25408e-05 Arachidic acid + 9.6336e-05 L-Arginine + 3.81592e-05 L-Asparagine + 9.6248e-05 L-Aspartate + 15.126 ATP C10H12N5O13P3 + 2.36e-05 C78-alpha-mycolate-PP + 0.109417 Cdp diacylglycerol (C16:0, C19:0) + 0.137694 Cdp diacylglycerol (C19:0, C19:0) + 0.123324 CDP-1,2-dihexadecanoylglycerol + 0.346166 Carboxy hexacosanoyl-CoA + 1.344e-05 CTP C9H12N3O14P3 + 1.56109 L-Cysteine + 2.7936e-06 DAMP C10H12N5O6P + 8.16e-06 DATP C10H12N5O12P3 + 1.552e-05 DCTP C9H12N3O13P3 + 77.6864 Decaprenylphosphoryl-beta-D-arabinofuranose + 0.761894 (E,E,E,E,E,E,E,Z,Z) decaprenyl mannose phosphate + 2431.72 (E,E,E,E,E,E,E,Z,Z) Decaprenyl diphosphate + 1.552e-05 DGTP C10H12N5O13P3 + 0.0277778 Dihydroxyacetone phosphate + 1 Dihydropteroate + 0.034188 6,7-Dimethyl-8-(1-D-ribityl)lumazine + 1.0944 DTTP C10H13N2O14P3 + 6.19617e-20 DUMP C9H11N2O8P + 1-deoxy-D-xylulose 5-phosphate + D-Erythrose 4-phosphate + 0.00729208 D-Fructose 6-phosphate + 0.333333 FADH2 + 6.4e-07 Reduced ferredoxin + 0.833334 Fe2+ + 0.857143 Iron (Fe3+) + 0.0620333 FMN C17H19N4O9P + 11.6249 Farnesyl diphosphate + 2.99364e-19 D-Glucose 6-phosphate + 1.68599 GDP-D-mannose + 0.0677966 Geranylgeranyl diphosphate C20H33O7P2 + 0.0302473 L-Glutamine + 0.819294 D-Glutamate + 1.08531 L-Glutamate + 0.000268648 Glycine + 0.371323 Glycerol 3-phosphate + 0.00018816 Glycogen C6H10O5 + 0.00019492 GMP C10H12N5O8P + 2.65579 GTP C10H12N5O14P3 + 56.6836 H+ + 2.77556e-17 Hexadecanoyl-MAS + 1.36073 Hexadecanoate (n-C16:0) + 8.752e-06 Hexadecenoate (n-C16:1) + 0.500001 Heme O C49H56FeN4O5 + 0.0560984 Hexacosanoate n C260 C26H51O2 + 5.99336e-05 L-Histidine + 4.33681e-15 Hypoxanthine + 0.0277778 Iminoaspartate + 0.0677966 Isochorismate + 6.93889e-18 1D-myo-inositol 2-deoxy-D-glucopyranoside + 7.01848e-05 L-Isoleucine + 0.00253285 IMP C10H11N4O8P + 7.10543e-14 Indole + 0.0645943 Myo-Inositol + 2520.99 Isopentenyl diphosphate + 0.724638 Keto mycolate (2 cyclopropanated rings) + 0.000163768 L-Leucine + 0.0806033 L-Lysine + 0.709102 Malonyl-[acyl-carrier protein] + 0.166316 Malonyl CoA C24H33N7O19P3S + 0.00354627 D-Mannose 6-phosphate + 6.272e-06 Methyl behenic acid + 0.0005 Mycobactin S + 0.0005 Mycobactin T + 2.79112e-05 L-Methionine + 0.0610687 1D-myo-Inositol 3-phosphate + 1.07045 5,10-Methylenetetrahydrofolate + 7.66894 (S)-Methylmalonyl-CoA + 0.363141 Methoxy meroacid ACP + 0.241692 Methoxy mycolate (2 cyclopropanated rings) + 0.00800529 10-methylstearic acid + 9.44e-06 Menaquinol 8 + 0.139553 10methyl stearyoyl-ACP + 1.32947 Mycolate (2 cyclopropanated rings) + 1.53359 NAD+ + 25.7296 NADPH + 3.46945e-18 Nicotinate D-ribonucleotide + 2.06883 O2 + 0.753513 Octadecanoate (n-C18:0) + 7.8792e-06 Octadecenoate (n-C18:1) + 0.00508689 Octanoate (n-C8:0) + 1.38778e-17 All-trans-Octaprenyl diphosphate + 1.02041 Octa-methyl tetracontatricosanoic acid (C34:0, 8 methyl-branched carbons) + 5.792e-06 1,2-dihexadecanoyl-sn-glycerol 3-phosphate + 0.123571 3'-Phosphoadenylyl sulfate + 3.2488e-06 Phosphatidylethanolamine (dihexadecanoyl, n-C16:0) + 2.01799 Phosphoenolpyruvate + 0.228266 Phosphatidylglycerol (hexadecanoyl, methylstearoyl) + 5.1624e-06 Phenol palmitic acid + 3.84816e-05 L-Phenylalanine + 0.5 Protoheme C34H30FeN4O4 + 0.752943 Palmitoyl-CoA (n-C16:0CoA) + 1.25 Porphobilinogen + 0.000110424 L-Proline + 5.73102 5-Phospho-alpha-D-ribose 1-diphosphate + 54.2068 Pyruvate + 4.33681e-15 Alpha-D-Ribose 1-phosphate + 117.843 Alpha-D-Ribose 5-phosphate + 1.73784e-05 D-Ribose + 0.011396 D-Ribulose 5-phosphate + 0.00018608 L-Serine + Shikimate 5-phosphate + 1.93355 Trehalose dimycolate (alpha mycolate + methoxymycolate) + 1.08945 Trehalose dimycolate (alpha mycolate + methoxymycolate) + 1.45653 Trehalose dimycolate (alpha mycolate + ketomycolate) + 6.4e-07 5,6,7,8-Tetrahydrofolate + 6.4e-07 Thiamine diphosphate + 0.000108568 L-Threonine + 2.78933 Tri-methyl lignoceric acid + 0.0996654 Reduced thioredoxin + 5.1928e-06 Alpha,alpha'-Trehalose 6-phosphate + 10.3388 Trehalose + 1.60992e-05 L-Tryptophan + 9.7544e-06 Tetradecanoate (n-C14:0) + 69.5742 L-Tyrosine + 0.00215509 Undecaprenyl-diphospho-N-acetylmuramoyl-(N-acetylglucosamine)-L-alanyl-D-glutamyl-L-lysyl-D-alanyl-D-alanine + 0.00215509 Undecaprenyl-diphospho-N-acetylmuramoyl-(N-acetylglucosamine)-L-alanyl-gamma-D-glutamyl-L-lysyl-D-alanyl-D-alanine + 2.87621 UDP-N-acetyl-D-glucosamine + 3.46945e-18 UDP-N-acetylmuramoyl-L-alanine + 0.872276 UDP-N-acetylmuramoyl-L-alanyl-D-glutamate + 0.820502 UDP-N-acetylmuramate + 2.82115 Undecaprenyl phosphate + 6.537e-13 UDPglucose + 0.0364797 UDPgalactose + 32.7953 UDP-D-galacto-1,4-furanose + 1.11022e-16 UDP-N-glycolylmuramoyl-L-alanyl-D-gamma-glutamyl-meso-2,6-diaminopimelate + 1.11022e-16 UDP-N-acetylmuramoyl-L-alanyl-D-gamma-glutamyl-meso-2,6-diaminopimelate + 1.26726 Uroporphyrinogen III + 123.198 Uracil + 2.02205 Urea CH4N2O + 5.48255e-16 Urea CH4N2O + 1.65577 Uridine + 54.2202 L-Valine + 0.333333 Xanthine + 3.66125 D-Xylulose ⇌ 1.07045 10-Formyltetrahydrofolate + 2-Dehydro-3-deoxy-D-arabino-heptonate 7-phosphate + 0.0677966 2-Demethylmenaquinone 8 + 1.38778e-17 2-succinyl-5-enolpyruvyl-6-hydroxy-3-cyclohexene-1-carboxylate + 3.15544e-30 3-Carboxy-3-hydroxy-4-methylpentanoate + 60.1494 3-Methyl-2-oxobutanoate + 1 4-Amino-5-hydroxymethyl-2-methylpyrimidine + 4-Methyl-5-(2-phosphoethyl)-thiazole + 0.034188 4-(1-D-Ribitylamino)-5-aminouracil + 3.46945e-18 5-Amino-6-(5'-phosphoribitylamino)uracil + 1.16748 ACP + 0.66061 Acyl phosphatidylinositol mannoside tetra-mannose (tuberculosis) + 0.627942 Di-acyl phosphatidylinositol mannoside di-mannose (tuberculosis) + 0.0645943 PIM1 + 0.69324 PIM6 + 0.0610687 Acetate + N-Acetyl-L-glutamate 5-semialdehyde + 13.8081 ADP C10H12N5O10P2 + 2.72628 S-Adenosyl-L-homocysteine + 54.9358 L-Alanine + 1.16966 AMP C10H12N5O7P + 1.09439 Arabinan-arabinofuranose-galactofuranosyl(30)-rhamanosyl-N-acetylglucosamyl-undecaprenyl diphosphate (M tb) + Chorismate + 0.136537 Cardiolipin (dihexadecanoyl, dimethylstearoyl) + 0.370234 CMP C9H12N3O8P + 15.0759 CO2 + 8.87042 CoA + 0.0584283 DADP C10H12N5O9P2 + 1.73472e-18 3,4-dihydroxy-2-butanone 4-phosphate + 78.4483 (E,E,E,E,E,E,E,Z,Z) decaprenyl phosphate + 0.0412371 DGDP C10H12N5O10P2 + 1 7,8-Dihydrofolate + 1 Dihydroneopterin + 6.93889e-18 Deamino-NAD+ + 1.09439 DTDP C10H13N2O11P2 + 6.19617e-20 DUDP C9H11N2O11P2 + 0.395339 FAD + 0.499999 Oxidized ferredoxin + 0.333333 Iron (Fe3+) + 1.0114 Formate + 3.56707 D-Glucose 1-phosphate + 0.00242305 D-Glucosamine 6-phosphate + 0.5 Glycolaldehyde + 3.30052 GDP C10H12N5O11P2 + 4.66133 D-Glucose + 0.136527 Glycerol + 0.5 Glycolate C2H3O3 + 140.583 H2O + 68.5741 H+ + 0.999999 Heme A C49H55FeN4O6 + 1.38778e-17 All trans Hexaprenyl diphosphate C30H49O7P2 + 0.100594 Hydroxymethylbilane + 0.124995 Hydroxyphthioceranoyl-CoA + 4.33681e-15 Inosine + 0.0443189 Keto meroacid ACP + 8.88178e-16 D-Mannose 1-phosphate + 0.00833924 D-Mannose + 1.38778e-17 Methyl arachidic acid + 2.77556e-17 Mycocerosic acid synthase + 0.0610582 Mycothiol (reduced) + 1.50253 NADH + 25.7884 NADP+ + 5.37744 Ammonium + 0.0215981 1,2-sn-glycerol 3-phosphate + 0.0654774 1,2-sn-glycerol 3-phosphate + 0.123571 Adenosine 3',5'-bisphosphate + 0.639487 Penta-acyl trehalose + 1.38778e-17 All trans Pentaprenyl diphosphate C25H41O7P2 + 0.0424252 Peptidoglycan subunit (for Mycobacterium tuberculosis) + 0.0424252 Peptidoglycan subunit (for Mycobacterium tuberculosis) + 0.123318 Phosphatidylglycerol (dihexadecanoyl, n-C16:0) + 0.137689 Phosphatidylglycerol (dimethylstearoyl, C19:0) + 8.96686 Phosphate + 2530.65 Diphosphate + 0.0271186 D-Mannosyl-1-phosphoundecaprenol + 0.5 Protoporphyrin + 117.843 Pseudouridine 5 phosphate C9H11N2O9P + 0.022792 Riboflavin C17H20N4O6 + 0.999999 Siroheme C42H36FeN4O16 + skm + 0.680271 Tetra-acyl trehalose + 0.723326 Tetramycolyl hexaarabinoside (tdm1 + tdm2 +tre) (Mtb) + 0.727272 Tetramycolyl hexaarabinoside (tdm1 + tdm3 + tre) (Mtb) + 0.724637 Tetramycolyl hexaarabinoside (tdm1 + tdm4 + tre) (Mtb) + 0.729261 Tetramycolyl hexaarabinoside (tdm2 + tdm3 + tre) (Mtb) + 0.0996654 Oxidized thioredoxin + 0.123566 Trehalose 2 sulfate + 68.5741 L-Tyrosine + 6.93889e-18 UDP-N-acetylmuramoyl-L-alanyl-D-glutamyl-L-lysine + 6.93889e-18 UDP-N-acetylmuramoyl-L-alanyl-gamma-D-glutamyl-L-lysine + 6.93889e-18 Undecaprenyl-diphospho-N-acetylmuramoyl-L-alanyl-D-glutamyl-L-lysyl-D-alanyl-D-alanine + 0.811358 Undecaprenyl-diphospho-N-acetylmuramoyl-(N-acetylglucosamine)-L-ala-D-glu-meso-2,6-diaminopimeloyl-D-ala-D-ala + 2442.92 Undecaprenyl diphosphate + 34.6036 UDP C9H11N2O12P2 + 0.818832 Undecaprenyl-diphospho-N-glycolylmuramoyl-(N-acetylglucosamine)-L-ala-D-glu-meso-2,6-diaminopimeloyl-D-ala-D-ala + 8.81543 UMP C9H11N2O9P + 0.991992 UTP C9H11N2O15P3 + 3.80904e-48 L-Valine + 0.335866 Xanthosine 5'-phosphate + 3.66125 D-Xylulose 5-phosphate  (compartment)
   Genes: accD5 and accA3 and accD4 and accD5 and rfe and argB and aftA and plsC and plsC and argC and thiC and ribD and pgsA1 and aroF and mshC and pgsA2 and hemN and ribA1 and Rv3807c and dprE1 and dprE2 and ubiA and aroG and ilvD and folC and menA and aroD and aftC and embC and embA and embB and aftB and fadD32 and fabG2 and inhA and fas and pks15 and fabG2 and inhA and fas and pks15 and pks17 and pks17 and pks17 and pks17 and pks17 and mas and mas and mas and mas and mas and mas and mas and mas and mas and mas and mas and ribF and pimA and Rv1500 and pimE and rmlA and hemL and plsB2 and glfT1 and glfT2 and glmS and idsA1 and murI and ppm1 and folE and Rv1456c and cydB and cydA and ctaE and qcrC and qcrA and qcrB and ctaC and fixB and fixA and ctaD and Rv1451 and grcC1 and hemC and mshB and guaB1 and guaB3 and guaB2 and leuA and iscS and ilvC and manA and mas and mshD and folD and folD and mmaA2 and mmaA1 and pks13 and fabG1 and kasA and kasB and ppnK and nadE and mshA and ndkA and nadD and nadC and menB and wbbL2 and wbbL1 and murX and murX and murX and murX and pgsA3 and pgsA3 and pgsA3 and pks2 and pmmB and hemB and ppm1 and hemY and pbpB and Rv3627c and pbpB and Rv3627c and aroA and deoD and nadA and ribH and ribC and nrdF2 and nrdE and nrdF2 and nrdE and rpiB and menD and menD and cysG and cysG and aroE and menE and menC and rmlC and rmlD and rmlB and Rv3784 and thiG and trxB2 and otsA and Rv3401 and Rv3529c and treZ and treY and treX and trpB and trpA and murE and murA and glmU and murG and murG and murG and murD and murC and Rv3818 and murB and Rv2136c and Rv2361c and galE1 and glf and murE and murG and murF and murF and murD and murC and murF and murF and cmk and pyrH and cysG and hemD and hemE and upp and ureA and ureB and ureC and ureF and ureG and ureD and ilvE and irtA and irtB and viuB and aspB and hpt and xylB and Rv3300c

8. Cytidine transport in via proton symport
   5.78517e-15 1,4-alpha-D-glucan + 3139.22 ATP C10H12N5O13P3 + Cytidine + 8.88178e-16 (E,E,E,E,E,E,E,Z,Z) Decaprenyl diphosphate + 3133.33 DUMP C9H11N2O8P + 5.8875 Iron (Fe3+) + 192.653 Farnesyl diphosphate + 3.27535e-18 D-Glucose 6-phosphate + 20.2195 L-Glutamate + 2.81544 GTP C10H12N5O14P3 + 2.8811 H+ + 597.829 Indole + 1541.23 Isopentenyl diphosphate + 0.00294375 Mycobactin S + 0.00294375 Mycobactin T + 2.65426e-11 NADPH + 1.64506 Phosphate + 441.175 5-Phospho-alpha-D-ribose 1-diphosphate + 53.4082 Pyruvate + 1.12889e-10 Alpha-D-Ribose 5-phosphate + 1.91203e-15 D-Ribulose 5-phosphate + 597.829 L-Serine + 2.65426e-11 Oxidized thioredoxin + 7.53256 Trehalose + 7.75349 L-Tyrosine + 7.95808e-12 UDPglucose + 2 Uracil + 3.05695 Urea CH4N2O + 2.81544 Uridine + 33.1888 L-Valine + 439.175 Xanthine + 1.94511e-13 D-Xylulose ⇌ 33.1888 3-Methyl-2-oxobutanoate + 3139.22 ADP C10H12N5O10P2 + 20.2195 2-Oxoglutarate + 53.4082 L-Alanine + 2.22045e-16 CO2 + 3133.33 DUDP C9H11N2O11P2 + 5.8875 Iron (Fe3+) + 7.53256 D-Glucose 1-phosphate + 2.81544 GDP C10H12N5O11P2 + 7.53256 D-Glucose + 591.942 H2O + 5.69654 H+ + 2.65426e-11 NADP+ + 4.44089e-16 Ammonium + 1982.4 Diphosphate + 1.12891e-10 Pseudouridine 5 phosphate C9H11N2O9P + 2.65426e-11 Reduced thioredoxin + 3.27535e-18 Alpha,alpha'-Trehalose 6-phosphate + 597.829 L-Tryptophan + 7.75349 L-Tyrosine + 192.653 Undecaprenyl diphosphate + 3.27535e-18 UDP C9H11N2O12P2 + 7.95808e-12 UDPgalactose + 4.81544 UMP C9H11N2O9P + 3.05695 Urea CH4N2O + 439.175 Xanthosine 5'-phosphate + 1.94511e-13 D-Xylulose 5-phosphate  (compartment)
   Genes: rpiB and trxB2 and otsA and Rv3401 and treZ and treY and treX and trpB and trpA and Rv2361c and galE1 and upp and ureA and ureB and ureC and ureF and ureG and ureD and ilvE and irtA and irtB and viuB and aspB and hpt and xylB and Rv3300c

9. Beta Alanine transport in via proton symport
   3.23598e-16 1,4-alpha-D-glucan + 0.27344 3-Methyl-2-oxobutanoate + Beta-Alanine + 5.96856e-13 ATP C10H12N5O13P3 + 722.113 (E,E,E,E,E,E,E,Z,Z) Decaprenyl diphosphate + 6.59723e-20 DUMP C9H11N2O8P + 2.84217e-14 Iron (Fe3+) + 22.2497 Farnesyl diphosphate + 1.0621e-18 D-Glucose 6-phosphate + 0.428877 L-Glutamate + 1.65577 GTP C10H12N5O14P3 + 24.043 H+ + 0.485935 Hydroxymethylbilane + 217.043 Indole + 900.111 Isopentenyl diphosphate + 1.42109e-17 Mycobactin S + 1.42109e-17 Mycobactin T + 7.29865 NADPH + 8.62899 Phosphate + 22.3416 5-Phospho-alpha-D-ribose 1-diphosphate + 0.155437 Pyruvate + 12.3886 Alpha-D-Ribose 5-phosphate + 4.04961e-15 D-Ribulose 5-phosphate + 217.043 L-Serine + 7.29865 Oxidized thioredoxin + 8.62899 Trehalose + 10.542 L-Tyrosine + 16289.3 UDPglucose + 12.7653 Uracil + 3.42909 Urea CH4N2O + 4.93038e-32 Urea CH4N2O + 1.65577 Uridine + 21.965 Xanthine + 5.68434e-13 D-Xylulose ⇌ 5.96856e-13 ADP C10H12N5O10P2 + 0.428877 2-Oxoglutarate + 0.155437 L-Alanine + 3.42909 CO2 + 6.59723e-20 DUDP C9H11N2O11P2 + 2.84217e-14 Iron (Fe3+) + 8.62899 D-Glucose 1-phosphate + 1.65577 GDP C10H12N5O11P2 + 8.62899 D-Glucose + 226.488 H2O + 11.542 H+ + 7.29865 NADP+ + 6.85819 Ammonium + 922.453 Diphosphate + 12.3886 Pseudouridine 5 phosphate C9H11N2O9P + 7.29865 Reduced thioredoxin + 1.0621e-18 Alpha,alpha'-Trehalose 6-phosphate + 217.043 L-Tryptophan + 10.542 L-Tyrosine + 744.363 Undecaprenyl diphosphate + 1.0621e-18 UDP C9H11N2O12P2 + 16289.3 UDPgalactose + 2.03242 UMP C9H11N2O9P + 0.485935 Uroporphyrinogen III + 0.27344 L-Valine + 4.28058e-47 L-Valine + 21.965 Xanthosine 5'-phosphate + 5.68434e-13 D-Xylulose 5-phosphate  (compartment)
   Genes: gabP and rpiB and trxB2 and otsA and Rv3401 and treZ and treY and treX and trpB and trpA and Rv2361c and galE1 and hemD and upp and ureA and ureB and ureC and ureF and ureG and ureD and ilvE and irtA and irtB and viuB and aspB and hpt and xylB and Rv3300c

10. L aspartate reversible transport via proton symport
   9.2882e-16 1,4-alpha-D-glucan + L-Aspartate + 27.7985 ATP C10H12N5O13P3 + 3.44335e-09 (E,E,E,E,E,E,E,Z,Z) Decaprenyl diphosphate + 9.90993e-20 DUMP C9H11N2O8P + Iron (Fe3+) + 120.384 Farnesyl diphosphate + 7.34514e-19 D-Glucose 6-phosphate + 0.0592091 L-Glutamate + 2.56087 GTP C10H12N5O14P3 + 4.27832 Hydroxymethylbilane + 2.84217e-14 Indole + 963.07 Isopentenyl diphosphate + 0.0005 Mycobactin S + 0.0005 Mycobactin T + 0.760674 NADPH + 26.9298 Phosphate + 131.36 5-Phospho-alpha-D-ribose 1-diphosphate + 0.162556 Pyruvate + 39.0562 Alpha-D-Ribose 5-phosphate + 1.12989e-15 D-Ribulose 5-phosphate + 2.84217e-14 L-Serine + 0.760674 Oxidized thioredoxin + 27.9298 Trehalose + 2.62158 L-Tyrosine + 62.0872 UDPglucose + 163.143 Uracil + 1.3295 Urea CH4N2O + 3.35706e-16 Urea CH4N2O + 2.56087 Uridine + 0.103347 L-Valine + 7.27345 Xanthine + 26.7985 D-Xylulose ⇌ 0.103347 3-Methyl-2-oxobutanoate + 27.7985 ADP C10H12N5O10P2 + 0.0592091 2-Oxoglutarate + 0.162556 L-Alanine + 1.3295 CO2 + 9.90993e-20 DUDP C9H11N2O11P2 + Iron (Fe3+) + 27.9298 D-Glucose 1-phosphate + 2.56087 GDP C10H12N5O11P2 + 27.9298 D-Glucose + 41.005 H2O + 22.3181 H+ + 3.62158 H+ + 0.760674 NADP+ + 2.659 Ammonium + 1094.43 Diphosphate + 39.0562 Pseudouridine 5 phosphate C9H11N2O9P + 0.760674 Reduced thioredoxin + 7.34514e-19 Alpha,alpha'-Trehalose 6-phosphate + 2.84217e-14 L-Tryptophan + 2.62158 L-Tyrosine + 120.384 Undecaprenyl diphosphate + 7.34514e-19 UDP C9H11N2O12P2 + 62.0872 UDPgalactose + 126.647 UMP C9H11N2O9P + 4.27832 Uroporphyrinogen III + 9.93899e-46 L-Valine + 7.27345 Xanthosine 5'-phosphate + 26.7985 D-Xylulose 5-phosphate  (compartment)
   Genes: ansP1 and rpiB and trxB2 and otsA and Rv3401 and treZ and treY and treX and trpB and trpA and Rv2361c and galE1 and hemD and upp and ureA and ureB and ureC and ureF and ureG and ureD and ilvE and irtA and irtB and viuB and aspB and hpt and xylB and Rv3300c

11. COAt
   2 1,4-alpha-D-glucan + 8.45227 ATP C10H12N5O13P3 + CoA + 4085.24 (E,E,E,E,E,E,E,Z,Z) Decaprenyl diphosphate + 5.45697e-12 DUMP C9H11N2O8P + 7.7125 Iron (Fe3+) + 433.61 Farnesyl diphosphate + 6.53724e-19 D-Glucose 6-phosphate + 0.16667 L-Glutamate + 1.65577 GTP C10H12N5O14P3 + 13.8207 H+ + 0.149378 Hydroxymethylbilane + 220.689 Indole + 7554.12 Isopentenyl diphosphate + 0.00385625 Mycobactin S + 0.00385625 Mycobactin T + 4.02522e-12 NADPH + 8.44233 Phosphate + 16.3646 5-Phospho-alpha-D-ribose 1-diphosphate + 54.9449 Pyruvate + 31.2191 Alpha-D-Ribose 5-phosphate + 2.12801e-17 D-Ribulose 5-phosphate + 220.689 L-Serine + 4.02522e-12 Oxidized thioredoxin + 15.1548 Trehalose + 2.27374e-13 L-Tyrosine + 1.13687e-13 UDPglucose + 31.7191 Uracil + 13.8207 Urea CH4N2O + 1.65577 Uridine + 54.7782 L-Valine + 15.8646 Xanthine + 0.739765 D-Xylulose ⇌ 54.7782 3-Methyl-2-oxobutanoate + 8.45227 ADP C10H12N5O10P2 + 0.16667 2-Oxoglutarate + 54.9449 L-Alanine + 2.02205 CO2 + 5.45697e-12 DUDP C9H11N2O11P2 + 7.7125 Iron (Fe3+) + 16.1548 D-Glucose 1-phosphate + 1.65577 GDP C10H12N5O11P2 + 16.1548 D-Glucose + 241.322 H2O + 12.1722 H+ + 4.02522e-12 NADP+ + 4.0441 Ammonium + 7570.48 Diphosphate + 31.2191 Pseudouridine 5 phosphate C9H11N2O9P + 4.02522e-12 Reduced thioredoxin + 6.53724e-19 Alpha,alpha'-Trehalose 6-phosphate + 220.689 L-Tryptophan + 2.27374e-13 L-Tyrosine + 4518.85 Undecaprenyl diphosphate + 6.53724e-19 UDP C9H11N2O12P2 + 1.13687e-13 UDPgalactose + 2.15577 UMP C9H11N2O9P + 0.149378 Uroporphyrinogen III + 11.7987 Urea CH4N2O + 15.8646 Xanthosine 5'-phosphate + 0.739765 D-Xylulose 5-phosphate  (compartment)
   Genes: rpiB and trxB2 and otsA and Rv3401 and treZ and treY and treX and trpB and trpA and Rv2361c and galE1 and hemD and upp and ureA and ureB and ureC and ureF and ureG and ureD and ilvE and irtA and irtB and viuB and aspB and hpt and xylB and Rv3300c

12. Acetate reversible transport via proton symport
   5.84095e-16 1,4-alpha-D-glucan + 0.628489 3-Methyl-2-oxobutanoate + Acetate + 3.22978 ATP C10H12N5O13P3 + 2358.56 (E,E,E,E,E,E,E,Z,Z) Decaprenyl diphosphate + 2.11963e-20 DUMP C9H11N2O8P + Iron (Fe3+) + 544.516 Farnesyl diphosphate + 4.51387e-18 D-Glucose 6-phosphate + 1.68033 L-Glutamate + 3.49388 GTP C10H12N5O14P3 + 3.21164 H+ + 0.106202 Hydroxymethylbilane + 4.33681e-15 Hypoxanthine + 56.9008 Indole + 6714.69 Isopentenyl diphosphate + 0.0005 Mycobactin S + 0.0005 Mycobactin T + 3.63443e-12 NADPH + 2.22531 Phosphate + 7.81597e-14 5-Phospho-alpha-D-ribose 1-diphosphate + 1.05185 Pyruvate + 4.33681e-15 Alpha-D-Ribose 1-phosphate + 113.448 Alpha-D-Ribose 5-phosphate + 3.52463e-16 D-Ribulose 5-phosphate + 56.9008 L-Serine + 3.63443e-12 Oxidized thioredoxin + 3.22531 Trehalose + 3.95251 L-Tyrosine + 848.954 UDPglucose + 113.448 Uracil + 2.4914 Urea CH4N2O + 1.97918e-16 Urea CH4N2O + 3.49388 Uridine + 7.10543e-15 Xanthine + 1.22978 D-Xylulose ⇌ 3.22978 ADP C10H12N5O10P2 + 1.68033 2-Oxoglutarate + 1.05185 L-Alanine + 2.4914 CO2 + 2.11963e-20 DUDP C9H11N2O11P2 + Iron (Fe3+) + 3.22531 D-Glucose 1-phosphate + 3.49388 GDP C10H12N5O11P2 + 3.22531 D-Glucose + 166.964 H2O + 2.95251 H+ + 4.33681e-15 Inosine + 3.63443e-12 NADP+ + 4.9828 Ammonium + 6714.69 Diphosphate + 113.448 Pseudouridine 5 phosphate C9H11N2O9P + 3.63443e-12 Reduced thioredoxin + 4.51387e-18 Alpha,alpha'-Trehalose 6-phosphate + 56.9008 L-Tryptophan + 3.95251 L-Tyrosine + 2903.08 Undecaprenyl diphosphate + UDP C9H11N2O12P2 + 848.954 UDPgalactose + 2.49388 UMP C9H11N2O9P + 0.106202 Uroporphyrinogen III + 0.628489 L-Valine + 3.88938e-62 L-Valine + 7.10543e-15 Xanthosine 5'-phosphate + 1.22978 D-Xylulose 5-phosphate  (compartment)
   Genes: deoD and rpiB and trxB2 and otsA and Rv3401 and treZ and treY and treX and trpB and trpA and Rv2361c and galE1 and cmk and pyrH and hemD and upp and ureA and ureB and ureC and ureF and ureG and ureD and ilvE and irtA and irtB and viuB and aspB and hpt and xylB and Rv3300c

13. D-alanine transport via proton symport
   22.9248 1,4-alpha-D-glucan + D-Alanine + 1221.71 ATP C10H12N5O13P3 + 1.65349 (E,E,E,E,E,E,E,Z,Z) Decaprenyl diphosphate + 1213.13 DUMP C9H11N2O8P + 3.7125 Iron (Fe3+) + 37423 Farnesyl diphosphate + 5.94365e-19 D-Glucose 6-phosphate + 2.66454e-14 L-Glutamate + 3.85492 GTP C10H12N5O14P3 + 16.9364 H+ + 26.6649 Indole + 299386 Isopentenyl diphosphate + 0.00185625 Mycobactin S + 0.00185625 Mycobactin T + 17.1958 NADPH + 16.5724 5-Phospho-alpha-D-ribose 1-diphosphate + 10.0397 Pyruvate + 8.16088 Alpha-D-Ribose 5-phosphate + 1.11119e-16 D-Ribulose 5-phosphate + 26.6649 L-Serine + 17.1958 Oxidized thioredoxin + 10.0929 L-Tyrosine + 376090 UDPglucose + 21.3688 Uracil + 3.6547 Urea CH4N2O + 3.85492 Uridine + 10.0397 L-Valine + 3.36446 Xanthine + 4.86469 D-Xylulose ⇌ 10.0397 3-Methyl-2-oxobutanoate + 1221.71 ADP C10H12N5O10P2 + 2.66454e-14 2-Oxoglutarate + 10.0397 L-Alanine + 0.511026 CO2 + 1213.13 DUDP C9H11N2O11P2 + 3.7125 Iron (Fe3+) + 1.42109e-14 D-Glucose 1-phosphate + 3.85492 GDP C10H12N5O11P2 + 1.42109e-14 D-Glucose + 19.1398 H2O + 7.43824 H+ + 17.1958 NADP+ + 1.02205 Ammonium + 3.7125 Phosphate + 299403 Diphosphate + 8.16088 Pseudouridine 5 phosphate C9H11N2O9P + 17.1958 Reduced thioredoxin + 5.94365e-19 Alpha,alpha'-Trehalose 6-phosphate + 11.4624 Trehalose + 26.6649 L-Tryptophan + 10.0929 L-Tyrosine + 37424.7 Undecaprenyl diphosphate + 5.94365e-19 UDP C9H11N2O12P2 + 376090 UDPgalactose + 17.0628 UMP C9H11N2O9P + 3.14368 Urea CH4N2O + 3.36446 Xanthosine 5'-phosphate + 4.86469 D-Xylulose 5-phosphate  (compartment)
   Genes: cycA and rpiB and trxB2 and otsA and Rv3401 and treZ and treY and treX and trpB and trpA and Rv2361c and galE1 and upp and ureA and ureB and ureC and ureF and ureG and ureD and ilvE and irtA and irtB and viuB and aspB and hpt and xylB and Rv3300c

14. 2-oxoglutarate reversible transport via symport
   7.65419e-19 1,4-alpha-D-glucan + 166.073 3-Methyl-2-oxobutanoate + 17.8028 ATP C10H12N5O13P3 + 2607.57 (E,E,E,E,E,E,E,Z,Z) Decaprenyl diphosphate + 4.27113e-22 DUMP C9H11N2O8P + 17.35 Iron (Fe3+) + 13.8355 Farnesyl diphosphate + 4.11169e-20 D-Glucose 6-phosphate + 166.157 L-Glutamate + 3.56731 GTP C10H12N5O14P3 + 13.1967 H+ + 63.7385 Hydroxymethylbilane + 113.802 Indole + 2718.25 Isopentenyl diphosphate + 0.008675 Mycobactin S + 0.008675 Mycobactin T + 4.54804 NADPH + 9.92062 Phosphate + 71.9355 5-Phospho-alpha-D-ribose 1-diphosphate + 0.084374 Pyruvate + 328.392 Alpha-D-Ribose 5-phosphate + 1.35805e-15 D-Ribulose 5-phosphate + 113.802 L-Serine + 4.54804 Oxidized thioredoxin + 27.2706 Trehalose + 10.0929 L-Tyrosine + 18.6701 UDPglucose + 337.33 Uracil + 1.78794 Urea CH4N2O + 2.54107e-17 Urea CH4N2O + 3.56731 Uridine + 62.9982 Xanthine + 0.452817 D-Xylulose ⇌ 17.8028 ADP C10H12N5O10P2 + 165.157 2-Oxoglutarate + 0.084374 L-Alanine + 1.78794 CO2 + 4.27113e-22 DUDP C9H11N2O11P2 + 17.35 Iron (Fe3+) + 27.2706 D-Glucose 1-phosphate + 3.56731 GDP C10H12N5O11P2 + 27.2706 D-Glucose + 486.794 H2O + 9.09294 H+ + 4.54804 NADP+ + 3.57587 Ammonium + 2790.19 Diphosphate + 328.392 Pseudouridine 5 phosphate C9H11N2O9P + 4.54804 Reduced thioredoxin + 4.11169e-20 Alpha,alpha'-Trehalose 6-phosphate + 113.802 L-Tryptophan + 10.0929 L-Tyrosine + 2621.41 Undecaprenyl diphosphate + 4.11169e-20 UDP C9H11N2O12P2 + 18.6701 UDPgalactose + 12.5046 UMP C9H11N2O9P + 63.7385 Uroporphyrinogen III + 166.073 L-Valine + 1.27751e-46 L-Valine + 62.9982 Xanthosine 5'-phosphate + 0.452817 D-Xylulose 5-phosphate  (compartment)
   Genes: rpiB and trxB2 and otsA and Rv3401 and treZ and treY and treX and trpB and trpA and Rv2361c and galE1 and cmk and pyrH and hemD and upp and ureA and ureB and ureC and ureF and ureG and ureD and ilvE and irtA and irtB and viuB and aspB and hpt and xylB and Rv3300c

15. L asparagine reversible transport via proton symport
   6.13276e-16 1,4-alpha-D-glucan + 19.1243 ATP C10H12N5O13P3 + 2236.9 (E,E,E,E,E,E,E,Z,Z) Decaprenyl diphosphate + 2.85848e-34 DUMP C9H11N2O8P + 10.025 Iron (Fe3+) + 22.2497 Farnesyl diphosphate + 7.07349e-19 D-Glucose 6-phosphate + 0.661515 L-Glutamate + 2.89774 GTP C10H12N5O14P3 + 29.9709 H+ + 0.955263 Hydroxymethylbilane + 111.008 Indole + 2414.89 Isopentenyl diphosphate + 0.0050125 Mycobactin S + 0.0050125 Mycobactin T + 3.97585 NADPH + 748.912 5-Phospho-alpha-D-ribose 1-diphosphate + 1.44023 Pyruvate + 14.9925 Alpha-D-Ribose 5-phosphate + 7.24348e-16 D-Ribulose 5-phosphate + 111.008 L-Serine + 3.97585 Oxidized thioredoxin + 9.85316 Trehalose + 36.2766 L-Tyrosine + 14.297 UDPglucose + 763.571 Uracil + 1.35774 Urea CH4N2O + 3.89643e-16 Urea CH4N2O + 2.89774 Uridine + 0.778716 L-Valine + 0.333333 Xanthine + 9.09934 D-Xylulose ⇌ 0.778716 3-Methyl-2-oxobutanoate + 19.1243 ADP C10H12N5O10P2 + 0.661515 2-Oxoglutarate + 1.44023 L-Alanine + L-Asparagine + 1.35774 CO2 + 2.85848e-34 DUDP C9H11N2O11P2 + 10.025 Iron (Fe3+) + 9.85316 D-Glucose 1-phosphate + 2.89774 GDP C10H12N5O11P2 + 9.85316 D-Glucose + 115.574 H2O + 35.2766 H+ + 3.97585 NADP+ + 2.71549 Ammonium + 0.171837 Phosphate + 3163.81 Diphosphate + 14.9925 Pseudouridine 5 phosphate C9H11N2O9P + 3.97585 Reduced thioredoxin + 7.07349e-19 Alpha,alpha'-Trehalose 6-phosphate + 111.008 L-Tryptophan + 36.2766 L-Tyrosine + 2259.15 Undecaprenyl diphosphate + 7.07349e-19 UDP C9H11N2O12P2 + 14.297 UDPgalactose + 751.477 UMP C9H11N2O9P + 0.955263 Uroporphyrinogen III + 3.34329e-47 L-Valine + 0.333333 Xanthosine 5'-phosphate + 9.09934 D-Xylulose 5-phosphate  (compartment)
   Genes: ansP1 and rpiB and trxB2 and otsA and Rv3401 and treZ and treY and treX and trpB and trpA and Rv2361c and galE1 and hemD and upp and ureA and ureB and ureC and ureF and ureG and ureD and ilvE and irtA and irtB and viuB and aspB and hpt and xylB and Rv3300c

16. Citrate transport via ABC system
   1.52384e-18 1,4-alpha-D-glucan + 8266.03 ATP C10H12N5O13P3 + 1.13414e-09 (E,E,E,E,E,E,E,Z,Z) Decaprenyl diphosphate + 8264.13 DUMP C9H11N2O8P + 0.9 Iron (Fe3+) + 83.3943 Farnesyl diphosphate + 5.68112e-20 D-Glucose 6-phosphate + 1.16573e-15 L-Glutamate + 4.66408 GTP C10H12N5O14P3 + 22.0673 H+ + 0.326162 Hydroxymethylbilane + 154.337 Indole + 667.154 Isopentenyl diphosphate + 0.00045 Mycobactin S + 0.00045 Mycobactin T + 18.7897 NADPH + 3.70688 Phosphate + 1.5 5-Phospho-alpha-D-ribose 1-diphosphate + 0.100923 Pyruvate + 95.5665 Alpha-D-Ribose 5-phosphate + 1.71362e-15 D-Ribulose 5-phosphate + 154.337 L-Serine + 18.7897 Oxidized thioredoxin + 5.60688 Trehalose + 6.08423 L-Tyrosine + 46.3179 UDPglucose + 97.0665 Uracil + 5.93984 Urea CH4N2O + 4.66408 Uridine + 0.100923 L-Valine + 7.21201e-13 Xanthine + 8.88178e-16 D-Xylulose → 0.100923 3-Methyl-2-oxobutanoate + 8266.03 ADP C10H12N5O10P2 + 1.16573e-15 2-Oxoglutarate + 0.100923 L-Alanine + Citrate + 4.39861 CO2 + 8264.13 DUDP C9H11N2O11P2 + 0.9 Iron (Fe3+) + 5.60688 D-Glucose 1-phosphate + 4.66408 GDP C10H12N5O11P2 + 5.60688 D-Glucose + 243.931 H2O + 0.144397 H+ + 18.7897 NADP+ + 8.79721 Ammonium + 668.654 Diphosphate + 95.5665 Pseudouridine 5 phosphate C9H11N2O9P + 18.7897 Reduced thioredoxin + 5.68112e-20 Alpha,alpha'-Trehalose 6-phosphate + 154.337 L-Tryptophan + 6.08423 L-Tyrosine + 83.3943 Undecaprenyl diphosphate + 5.68112e-20 UDP C9H11N2O12P2 + 46.3179 UDPgalactose + 6.16408 UMP C9H11N2O9P + 0.326162 Uroporphyrinogen III + 1.54123 Urea CH4N2O + 7.21201e-13 Xanthosine 5'-phosphate + 8.88178e-16 D-Xylulose 5-phosphate  (compartment)
   Genes: rpiB and trxB2 and otsA and Rv3401 and treZ and treY and treX and trpB and trpA and Rv2361c and galE1 and hemD and upp and ureA and ureB and ureC and ureF and ureG and ureD and ilvE and irtA and irtB and viuB and aspB and hpt and xylB and Rv3300c

Genes: Rv2059, Rv2060, Rv2061c, mntH, Rv3529c, accD5, accA3, accD4, rfe, argB, aftA, plsC, argC, thiC, ribD, pgsA1, aroF, mshC, pgsA2, hemN, ribA1, Rv3807c, dprE1, dprE2, ubiA, aroG, ilvD, folC, menA, aroD, aftC, embC, embA, embB, aftB, fadD32, fabG2, inhA, fas, pks15, pks17, mas, ribF, pimA, Rv1500, pimE, rmlA, hemL, plsB2, glfT1, glfT2, glmS, idsA1, murI, ppm1, folE, Rv1456c, cydB, cydA, ctaE, qcrC, qcrA, qcrB, ctaC, fixB, fixA, ctaD, Rv1451, grcC1, hemC, mshB, guaB1, guaB3, guaB2, leuA, iscS, ilvC, manA, mshD, folD, mmaA2, mmaA1, pks13, fabG1, kasA, kasB, ppnK, nadE, mshA, ndkA, nadD, nadC, menB, wbbL2, wbbL1, murX, pgsA3, pks2, pmmB, hemB, hemY, pbpB, Rv3627c, aroA, deoD, nadA, ribH, ribC, nrdF2, nrdE, rpiB, menD, cysG, aroE, menE, menC, rmlC, rmlD, rmlB, Rv3784, thiG, trxB2, otsA, Rv3401, treZ, treY, treX, trpB, trpA, murE, murA, glmU, murG, murD, murC, Rv3818, murB, Rv2136c, Rv2361c, galE1, glf, murF, cmk, pyrH, hemD, hemE, upp, ureA, ureB, ureC, ureF, ureG, ureD, ilvE, irtA, irtB, viuB, aspB, hpt, xylB, Rv3300c, modA, modB, modC, ceoB, ceoC, gabP, ansP1, cycA, Rv0191, proZ, proW, proV, proX